# Biosynthesis of secondary metabolites - Leucobacter muris (part 2 of 2)
KEGG pathway leu01110
Organism: Leucobacter muris (Prokaryotes > Bacteria > Actinomycetota > Leucobacter)
Projected from a reference pathway through KEGG orthologs, so not all of it need apply to this organism.
Only part of this genome's gene assignments is listed here.

Further reactions
  Dimethylallyl diphosphate <=> tRNA containing 6-isopentenyladenosine. Dimethylallyl diphosphate + tRNA adenine <=> Diphosphate + tRNA containing 6-isopentenyladenosine (R01122, EC 2.5.1.75). Catalysed by tRNA dimethylallyltransferase: miaA (Leucomu_05235).
  L-Valine <=> 3-Methyl-2-oxobutanoic acid. L-Valine + Pyruvate <=> 3-Methyl-2-oxobutanoic acid + L-Alanine (R01215, EC 2.6.1.66). Catalysed by alanine-synthesizing transaminase: Leucomu_14220.
  2-Oxoglutarate <=> Succinyl-CoA. 2-Oxoglutarate + CoA + NAD+ <=> Succinyl-CoA + CO2 + NADH + H+ (R08549, EC 1.2.1.105). Catalysed by dihydrolipoyl dehydrogenase: lpdA; multifunctional 2-oxoglutarate metabolism enzyme: Leucomu_04595.
  L-Glutamate <=> L-Glutamyl 5-phosphate. ATP + L-Glutamate <=> ADP + L-Glutamyl 5-phosphate (R00239, EC 2.7.2.11). Catalysed by glutamate 5-kinase: proB (Leucomu_08785).
  L-Glutamate <=> N-Acetyl-L-glutamate. Acetyl-CoA + L-Glutamate <=> CoA + N-Acetyl-L-glutamate (R00259, EC 2.3.1.1). Catalysed by glutamate N-acetyltransferase / amino-acid N-acetyltransferase: argJ (Leucomu_05515).
  N-Acetyl-L-glutamate <=> N-Acetyl-L-glutamate 5-phosphate. ATP + N-Acetyl-L-glutamate <=> ADP + N-Acetyl-L-glutamate 5-phosphate (R02649, EC 2.7.2.8). Catalysed by acetylglutamate kinase: argB (Leucomu_05520).
  Uroporphyrinogen I <=> Coproporphyrinogen I. Uroporphyrinogen I <=> Coproporphyrinogen I + 4 CO2 (R04972, EC 4.1.1.37). Catalysed by uroporphyrinogen decarboxylase: hemE.
  Heme O <=> Heme A. Heme O + H2O + 2 Acceptor <=> Heme A + 2 Reduced acceptor (R07412, EC 1.17.99.9). Catalysed by heme a synthase: Leucomu_08205.
  3-Phospho-D-glycerate <=> 3-Phosphonooxypyruvate. 3-Phospho-D-glycerate + NAD+ <=> 3-Phosphonooxypyruvate + NADH + H+ (R01513, EC 1.1.1.95). Catalysed by D-3-phosphoglycerate dehydrogenase / 2-oxoglutarate reductase: Leucomu_05115, Leucomu_14665.
  L-Serine <=> Pyruvate. L-Serine <=> Pyruvate + Ammonia (R00220, EC 4.3.1.19). Catalysed by threonine dehydratase: Leucomu_01935.
  L-Serine <=> O-Phospho-L-serine. O-Phospho-L-serine + H2O <=> L-Serine + Orthophosphate (R00582, EC 3.1.3.3). Catalysed by phosphoserine phosphatase: serB (Leucomu_08290).
  O-Phospho-L-serine <=> 3-Phosphonooxypyruvate. O-Phospho-L-serine + 2-Oxoglutarate <=> 3-Phosphonooxypyruvate + L-Glutamate (R04173, EC 2.6.1.52). Catalysed by phosphoserine aminotransferase: Leucomu_11385.
  L-Cystathionine <=> L-Homocysteine. L-Cystathionine + H2O <=> L-Homocysteine + Ammonia + Pyruvate (R01286, EC 4.4.1.13). Catalysed by cysteine-S-conjugate beta-lyase: Leucomu_03155, Leucomu_12515.
  2-(2'-Methylthio)ethylmalic acid <=> 3-(2'-Methylthio)ethylmalic acid (R08620, EC 4.2.1.170). Catalysed by 3-isopropylmalate/(R)-2-methylmalate dehydratase large subunit: leuC.
  2-Oxo-5-methylthiopentanoic acid <=> Homomethionine. 2-Oxo-5-methylthiopentanoic acid + L-Amino acid <=> Homomethionine + 2-Oxo acid (R08622, EC 2.6.1.-). Catalysed by branched-chain amino acid aminotransferase: Leucomu_09295.
  D-Glycerate <=> 2-Phospho-D-glycerate. D-Glycerate + ATP <=> 2-Phospho-D-glycerate + ADP (R08572, EC 2.7.1.165). Catalysed by glycerate 2-kinase: Leucomu_00365.
  2-Phospho-D-glycerate <=> Phosphoenolpyruvate. 2-Phospho-D-glycerate <=> Phosphoenolpyruvate + H2O (R00658, EC 4.2.1.11). Catalysed by enolase 1/2/3: Leucomu_04750.
  2-Phospho-D-glycerate <=> 3-Phospho-D-glycerate (R01518, EC 5.4.2.11). Catalysed by 2,3-bisphosphoglycerate-dependent phosphoglycerate mutase: Leucomu_02660.
  Ammonia <=> L-Glutamine. L-Glutamine + H2O <=> L-Glutamate + Ammonia (R00256, EC 3.5.1.2, 6.3.5.5). Catalysed by carbamoyl-phosphate synthase large subunit: Leucomu_07395; carbamoyl-phosphate synthase small subunit: Leucomu_07390; phosphoribosylformylglycinamidine synthase subunit PurQ / glutaminase: purQ (Leucomu_11775).
  L-Proline <=> (S)-1-Pyrroline-5-carboxylate. L-Proline + NAD+ <=> (S)-1-Pyrroline-5-carboxylate + NADH + H+ (R01248, EC 1.5.1.2). Catalysed by pyrroline-5-carboxylate reductase: proC (Leucomu_13955).
  L-Proline <=> (S)-1-Pyrroline-5-carboxylate. L-Proline + NADP+ <=> (S)-1-Pyrroline-5-carboxylate + NADPH + H+ (R01251, EC 1.5.1.2). Catalysed by pyrroline-5-carboxylate reductase: proC.
  ATP + Glycerol <=> ADP + sn-Glycerol 3-phosphate (R00847, EC 2.7.1.30). Catalysed by glycerol kinase: glpK (Leucomu_06470).
  Links sn-Glycerol 3-phosphate and Glycerol. sn-Glycerol 3-phosphate + H2O <=> Glycerol + Orthophosphate (R00841, EC 3.1.3.21). Catalysed by glycerol-1-phosphatase: Leucomu_02170.
  Phosphatidate <=> 1-Acyl-sn-glycerol 3-phosphate. Phosphatidate + CoA <=> 1-Acyl-sn-glycerol 3-phosphate + Acyl-CoA (R02241, EC 2.3.1.51). Catalysed by 1-acyl-sn-glycerol-3-phosphate acyltransferase: Leucomu_09140.
  ADP <=> ATP. ATP + NDP <=> ADP + Nucleoside triphosphate (R00331, EC 2.7.4.6). Catalysed by nucleoside-diphosphate kinase: Leucomu_08090.
  D-Ribulose 5-phosphate <=> D-Xylulose 5-phosphate (R01529, EC 5.1.3.1). Catalysed by ribulose-phosphate 3-epimerase: rpe (Leucomu_08915).
  2-Polyprenyl-6-methoxy-1,4-benzoquinone <=> 2-Polyprenyl-3-methyl-6-methoxy-1,4-benzoquinone. 2-Polyprenyl-6-methoxy-1,4-benzoquinone + S-Adenosyl-L-methionine <=> 2-Polyprenyl-3-methyl-6-methoxy-1,4-benzoquinone + S-Adenosyl-L-homocysteine (R08774). Catalysed by demethylmenaquinone methyltransferase / 2-methoxy-6-polyprenyl-1,4-benzoquinol methylase: ubiE.
  D-Fructose 6-phosphate <=> D-Fructose 1,6-bisphosphate. ATP + D-Fructose 6-phosphate <=> ADP + D-Fructose 1,6-bisphosphate (R00756, EC 2.7.1.11). Catalysed by ATP-dependent phosphofructokinase / diphosphate-dependent phosphofructokinase: Leucomu_01840.
  D-Fructose 1,6-bisphosphate <=> Glycerone phosphate + D-Glyceraldehyde 3-phosphate (R01068, EC 4.1.2.13). Catalysed by fructose-bisphosphate aldolase, class II: Leucomu_03285.
  D-Glyceraldehyde 3-phosphate <=> Glycerone phosphate (R01015, EC 5.3.1.1). Catalysed by triosephosphate isomerase (TIM): Leucomu_08155.
  D-Glyceraldehyde 3-phosphate <=> 3-Phospho-D-glyceroyl phosphate. D-Glyceraldehyde 3-phosphate + Orthophosphate + NAD+ <=> 3-Phospho-D-glyceroyl phosphate + NADH + H+ (R01061, EC 1.2.1.12). Catalysed by glyceraldehyde 3-phosphate dehydrogenase (phosphorylating): Leucomu_07620.
  D-Glyceraldehyde 3-phosphate + D-Fructose 6-phosphate <=> D-Erythrose 4-phosphate + D-Xylulose 5-phosphate. D-Fructose 6-phosphate + D-Glyceraldehyde 3-phosphate <=> D-Erythrose 4-phosphate + D-Xylulose 5-phosphate (R01067, EC 2.2.1.1). Catalysed by transketolase: Leucomu_08180.
  D-Glyceraldehyde 3-phosphate + Sedoheptulose 7-phosphate <=> D-Xylulose 5-phosphate + D-Ribose 5-phosphate. Sedoheptulose 7-phosphate + D-Glyceraldehyde 3-phosphate <=> D-Ribose 5-phosphate + D-Xylulose 5-phosphate (R01641, EC 2.2.1.1). Catalysed by transketolase: Leucomu_08180.
  D-Ribose 5-phosphate <=> 5-Phospho-alpha-D-ribose 1-diphosphate. ATP + D-Ribose 5-phosphate <=> AMP + 5-Phospho-alpha-D-ribose 1-diphosphate (R01049, EC 2.7.6.1). Catalysed by ribose-phosphate pyrophosphokinase: Leucomu_10330.
  D-Ribose 5-phosphate <=> D-Ribulose 5-phosphate (R01056, EC 5.3.1.6). Catalysed by ribose 5-phosphate isomerase B: Leucomu_06685.
  D-Glyceraldehyde 3-phosphate + Sedoheptulose 7-phosphate <=> D-Erythrose 4-phosphate + D-Fructose 6-phosphate. Sedoheptulose 7-phosphate + D-Glyceraldehyde 3-phosphate <=> D-Erythrose 4-phosphate + D-Fructose 6-phosphate (R08575, EC 2.2.1.2). Catalysed by transaldolase: tal (Leucomu_08175).
  D-Fructose 6-phosphate <=> D-Fructose 1,6-bisphosphate. D-Fructose 1,6-bisphosphate + H2O <=> D-Fructose 6-phosphate + Orthophosphate (R00762, EC 3.1.3.11). Catalysed by fructose-1,6-bisphosphatase II: glpX (Leucomu_03290).
  D-Fructose 6-phosphate <=> D-Fructose 1,6-bisphosphate. Diphosphate + D-Fructose 6-phosphate <=> Orthophosphate + D-Fructose 1,6-bisphosphate (R00764, EC 2.7.1.90). Catalysed by ATP-dependent phosphofructokinase / diphosphate-dependent phosphofructokinase: Leucomu_01840.
  2-Oxoadipate <=> Glutaryl-CoA. 2-Oxoadipate + CoA + NAD+ <=> Glutaryl-CoA + CO2 + NADH + H+ (R01933, EC 1.2.1.-). Catalysed by dihydrolipoyl dehydrogenase: lpdA.
  Glutaryl-CoA <=> Crotonoyl-CoA. Glutaryl-CoA + Electron-transferring flavoprotein <=> Crotonoyl-CoA + Reduced electron-transferring flavoprotein + CO2 (R02488, EC 1.3.8.6). Catalysed by glutaryl-CoA dehydrogenase: Leucomu_03185, Leucomu_10365.
  Indole <=> L-Tryptophan. L-Serine + Indole <=> L-Tryptophan + H2O (R00674, EC 4.2.1.20). Catalysed by tryptophan synthase alpha chain: Leucomu_08865; tryptophan synthase beta chain: trpB.
  L-Arginine <=> Urea + L-Ornithine. L-Arginine + H2O <=> L-Ornithine + Urea (R00551, EC 3.5.3.1). Catalysed by arginase: Leucomu_06000.
  Urea <=> Urea-1-carboxylate. ATP + Urea + HCO3- <=> ADP + Orthophosphate + Urea-1-carboxylate (R00774, EC 6.3.4.6). Catalysed by urea/guanidine carboxylase: Leucomu_00420.
  L-Arginine <=> Agmatine. L-Arginine <=> Agmatine + CO2 (R00566, EC 4.1.1.19). Catalysed by arginine decarboxylase: Leucomu_09705.
  Agmatine <=> Putrescine. Agmatine + H2O <=> Putrescine + Urea (R01157, EC 3.5.3.11). Catalysed by agmatinase: Leucomu_12925.
  Propanoyl-CoA <=> (S)-Methylmalonyl-CoA. ATP + Propanoyl-CoA + HCO3- <=> ADP + Orthophosphate + (S)-Methylmalonyl-CoA (R01859, EC 6.4.1.3). Catalysed by acetyl-CoA/propionyl-CoA/long-chain acyl-CoA carboxylase, biotin carboxylase, biotin carboxyl carrier protein: Leucomu_12565.
  Isocitrate <=> Oxalosuccinate. Isocitrate + NADP+ <=> Oxalosuccinate + NADPH + H+ (R01899, EC 1.1.1.42). Catalysed by isocitrate dehydrogenase: Leucomu_12140.
  Oxalosuccinate <=> 2-Oxoglutarate. Oxalosuccinate <=> 2-Oxoglutarate + CO2 (R00268, EC 1.1.1.42). Catalysed by isocitrate dehydrogenase: Leucomu_12140.
  (S)-Malate <=> Fumarate. (S)-Malate <=> Fumarate + H2O (R01082, EC 4.2.1.2). Catalysed by fumarate hydratase, class II: Leucomu_03250.
  D-Glucose 1-phosphate <=> alpha-D-Glucose 6-phosphate (R00959, EC 5.4.2.2). Catalysed by phosphoglucomutase: Leucomu_12675.
  D-Glucono-1,5-lactone 6-phosphate <=> 6-Phospho-D-gluconate. D-Glucono-1,5-lactone 6-phosphate + H2O <=> 6-Phospho-D-gluconate (R02035, EC 3.1.1.31). Catalysed by 6-phosphogluconolactonase: pgl (Leucomu_08250).
  6-Phospho-D-gluconate <=> D-Ribulose 5-phosphate. 6-Phospho-D-gluconate + NADP+ <=> D-Ribulose 5-phosphate + CO2 + NADPH + H+ (R01528, EC 1.1.1.44). Catalysed by 6-phosphogluconate dehydrogenase: gnd (Leucomu_06615), gndA (Leucomu_08245).
  6-Phospho-D-gluconate <=> D-Ribulose 5-phosphate. 6-Phospho-D-gluconate + NAD+ <=> D-Ribulose 5-phosphate + CO2 + NADH + H+ (R10221, EC 1.1.1.343). Catalysed by 6-phosphogluconate dehydrogenase: gnd, gndA.
  D-Glucose 1-phosphate <=> D-Glucose 6-phosphate (R08639, EC 5.4.2.2). Catalysed by phosphoglucomutase: Leucomu_12675.
  myo-Inositol <=> 2,4,6/3,5-Pentahydroxycyclohexanone. myo-Inositol + NAD+ <=> 2,4,6/3,5-Pentahydroxycyclohexanone + NADH + H+ (R01183, EC 1.1.1.18). Catalysed by myo-inositol 2-dehydrogenase / D-chiro-inositol 1-dehydrogenase: iolG (Leucomu_14750), Leucomu_14795.
  alpha,alpha-Trehalose <=> D-Glucose. alpha,alpha-Trehalose + Orthophosphate <=> D-Glucose + beta-D-Glucose 1-phosphate (R02727, EC 2.4.1.64). Catalysed by alpha,alpha-trehalose phosphorylase: Leucomu_05550.
  Succinate <=> Succinyl-CoA. ATP + Succinate + CoA <=> ADP + Orthophosphate + Succinyl-CoA (R00405, EC 6.2.1.5). Catalysed by succinyl-CoA synthetase alpha subunit: sucD (Leucomu_04430).
  Succinate <=> Fumarate. Quinone + Succinate <=> Hydroquinone + Fumarate (R02164, EC 1.3.5.1). Catalysed by succinate dehydrogenase flavoprotein subunit: Leucomu_11025; succinate dehydrogenase iron-sulfur subunit: Leucomu_13720; succinate dehydrogenase cytochrome b subunit: sdhC (Leucomu_13735); succinate dehydrogenase membrane anchor subunit: Leucomu_13730.
  L-Threonine <=> 2-Oxobutanoate. L-Threonine <=> 2-Oxobutanoate + Ammonia (R00996, EC 4.3.1.19). Catalysed by threonine dehydratase: Leucomu_01935.
  Aminofructose 6-phosphate <=> Iminoerythrose 4-phosphate. Aminofructose 6-phosphate + D-Ribose 5-phosphate <=> Iminoerythrose 4-phosphate + Sedoheptulose 7-phosphate (R06590, EC 2.2.1.1). Catalysed by transketolase: Leucomu_08180.
  AMP <=> ADP. ATP + AMP <=> 2 ADP (R00127, EC 2.7.4.3). Catalysed by adenylate kinase: Leucomu_04150.
  IMP <=> 1-(5'-Phosphoribosyl)-5-formamido-4-imidazolecarboxamide. IMP + H2O <=> 1-(5'-Phosphoribosyl)-5-formamido-4-imidazolecarboxamide (R01127, EC 3.5.4.10). Catalysed by phosphoribosylaminoimidazolecarboxamide formyltransferase / IMP cyclohydrolase: purH (Leucomu_04500).
  IMP <=> Xanthosine 5'-phosphate. IMP + NAD+ + H2O <=> Xanthosine 5'-phosphate + NADH + H+ (R01130, EC 1.1.1.205). Catalysed by IMP dehydrogenase: guaB (Leucomu_04365), Leucomu_04370.
  Xanthosine 5'-phosphate <=> Xanthine. Xanthosine 5'-phosphate + Diphosphate <=> Xanthine + 5-Phospho-alpha-D-ribose 1-diphosphate (R02142, EC 2.4.2.8). Catalysed by hypoxanthine phosphoribosyltransferase: hpt (Leucomu_03000).
  Xanthosine 5'-phosphate <=> Xanthosine. Xanthosine 5'-phosphate + H2O <=> Xanthosine + Orthophosphate (R02719, EC 3.1.3.5). Catalysed by 5'-nucleotidase: Leucomu_12685.
  Xanthosine <=> Xanthine. Xanthosine + Orthophosphate <=> Xanthine + alpha-D-Ribose 1-phosphate (R02297, EC 2.4.2.1). Catalysed by purine-nucleoside phosphorylase: Leucomu_13405.
  N-Acetylornithine <=> L-Ornithine. N-Acetylornithine + H2O <=> Acetate + L-Ornithine (R00669, EC 3.5.1.16). Catalysed by acetylornithine deacetylase: Leucomu_08645.
  Ethanol <=> Acetaldehyde. Ethanol + NAD+ <=> Acetaldehyde + NADH + H+ (R00754, EC 1.1.1.1). Catalysed by S-(hydroxymethyl)glutathione dehydrogenase / alcohol dehydrogenase: Leucomu_10605.
  5-Phosphoribosylamine <=> 5-Phospho-alpha-D-ribose 1-diphosphate. 5-Phosphoribosylamine + Diphosphate + L-Glutamate <=> L-Glutamine + 5-Phospho-alpha-D-ribose 1-diphosphate + H2O (R01072, EC 2.4.2.14). Catalysed by amidophosphoribosyltransferase: Leucomu_11730.
  L-Leucine <=> 4-Methyl-2-oxopentanoate. L-Leucine + 2-Oxoglutarate <=> 4-Methyl-2-oxopentanoate + L-Glutamate (R01090, EC 2.6.1.42). Catalysed by branched-chain amino acid aminotransferase: Leucomu_09295.
  (S)-3-Hydroxybutanoyl-CoA <=> Crotonoyl-CoA. (S)-3-Hydroxybutanoyl-CoA <=> Crotonoyl-CoA + H2O (R03026, EC 4.2.1.17). Catalysed by enoyl-CoA hydratase: Leucomu_05505.
  Links (S)-2-Methylbutanoyl-CoA and CoA. (S)-2-Methylbutanoyl-CoA + Enzyme N6-(dihydrolipoyl)lysine <=> CoA + [Dihydrolipoyllysine-residue (2-methylpropanoyl)transferase] S-(2-methylbutanoyl)dihydrolipoyllysine (R03174, EC 2.3.1.168). Catalysed by 2-oxoisovalerate dehydrogenase E2 component (dihydrolipoyl transacylase): Leucomu_14870.
  5-Phosphoribosylamine <=> 5'-Phosphoribosylglycinamide. ATP + 5-Phosphoribosylamine + Glycine <=> ADP + Orthophosphate + 5'-Phosphoribosylglycinamide (R04144, EC 6.3.4.13). Catalysed by phosphoribosylamine---glycine ligase: purD (Leucomu_11755).
  5'-Phosphoribosylglycinamide <=> 5'-Phosphoribosyl-N-formylglycinamide. 10-Formyltetrahydrofolate + 5'-Phosphoribosylglycinamide <=> Tetrahydrofolate + 5'-Phosphoribosyl-N-formylglycinamide (R04325, EC 2.1.2.2). Catalysed by phosphoribosylglycinamide formyltransferase 1: Leucomu_04495.
  5'-Phosphoribosyl-N-formylglycinamide <=> 2-(Formamido)-N1-(5'-phosphoribosyl)acetamidine. ATP + 5'-Phosphoribosyl-N-formylglycinamide + L-Glutamine + H2O <=> ADP + Orthophosphate + 2-(Formamido)-N1-(5'-phosphoribosyl)acetamidine + L-Glutamate (R04463, EC 6.3.5.3). Catalysed by phosphoribosylformylglycinamidine synthase subunit PurS: purS (Leucomu_11770); phosphoribosylformylglycinamidine synthase subunit PurQ / glutaminase: purQ; phosphoribosylformylglycinamidine synthase subunit PurL: purL (Leucomu_11845).
  2-(Formamido)-N1-(5'-phosphoribosyl)acetamidine <=> Aminoimidazole ribotide. ATP + 2-(Formamido)-N1-(5'-phosphoribosyl)acetamidine <=> ADP + Orthophosphate + Aminoimidazole ribotide (R04208, EC 6.3.3.1). Catalysed by phosphoribosylformylglycinamidine cyclo-ligase: Leucomu_11725.
  Aminoimidazole ribotide <=> 5-Carboxyamino-1-(5-phospho-D-ribosyl)imidazole. ATP + Aminoimidazole ribotide + HCO3- <=> ADP + Orthophosphate + 5-Carboxyamino-1-(5-phospho-D-ribosyl)imidazole (R07404, EC 6.3.4.18). Catalysed by 5-(carboxyamino)imidazole ribonucleotide synthase: Leucomu_01590.
  5-Carboxyamino-1-(5-phospho-D-ribosyl)imidazole <=> 1-(5-Phospho-D-ribosyl)-5-amino-4-imidazolecarboxylate (R07405, EC 5.4.99.18). Catalysed by 5-(carboxyamino)imidazole ribonucleotide mutase: purE (Leucomu_01595).
  1-(5-Phospho-D-ribosyl)-5-amino-4-imidazolecarboxylate <=> 1-(5'-Phosphoribosyl)-5-amino-4-(N-succinocarboxamide)-imidazole. ATP + 1-(5-Phospho-D-ribosyl)-5-amino-4-imidazolecarboxylate + L-Aspartate <=> ADP + Orthophosphate + 1-(5'-Phosphoribosyl)-5-amino-4-(N-succinocarboxamide)-imidazole (R04591, EC 6.3.2.6). Catalysed by phosphoribosylaminoimidazole-succinocarboxamide synthase: Leucomu_11765.
  1-(5'-Phosphoribosyl)-5-amino-4-(N-succinocarboxamide)-imidazole <=> 1-(5'-Phosphoribosyl)-5-amino-4-imidazolecarboxamide. 1-(5'-Phosphoribosyl)-5-amino-4-(N-succinocarboxamide)-imidazole <=> Fumarate + 1-(5'-Phosphoribosyl)-5-amino-4-imidazolecarboxamide (R04559, EC 4.3.2.2). Catalysed by adenylosuccinate lyase: Leucomu_14915.
  1-(5'-Phosphoribosyl)-5-amino-4-imidazolecarboxamide <=> 1-(5'-Phosphoribosyl)-5-formamido-4-imidazolecarboxamide. 10-Formyltetrahydrofolate + 1-(5'-Phosphoribosyl)-5-amino-4-imidazolecarboxamide <=> Tetrahydrofolate + 1-(5'-Phosphoribosyl)-5-formamido-4-imidazolecarboxamide (R04560, EC 2.1.2.3). Catalysed by phosphoribosylaminoimidazolecarboxamide formyltransferase / IMP cyclohydrolase: purH.
  (2S,3S)-3-Hydroxy-2-methylbutanoyl-CoA <=> 2-Methylbut-2-enoyl-CoA. (2S,3S)-3-Hydroxy-2-methylbutanoyl-CoA <=> 2-Methylbut-2-enoyl-CoA + H2O (R04204, EC 4.2.1.17). Catalysed by enoyl-CoA hydratase: Leucomu_05505.
  2-Octaprenyl-6-methoxy-1,4-benzoquinone <=> 2-Octaprenyl-3-methyl-6-methoxy-1,4-benzoquinone. 2-Octaprenyl-6-methoxy-1,4-benzoquinone + S-Adenosyl-L-methionine <=> 2-Octaprenyl-3-methyl-6-methoxy-1,4-benzoquinone + S-Adenosyl-L-homocysteine (R04990). Catalysed by demethylmenaquinone methyltransferase / 2-methoxy-6-polyprenyl-1,4-benzoquinol methylase: ubiE.
  Very-long-chain acyl-CoA <=> Very-long-chain alpha-carboxyacyl-CoA. ATP + Very-long-chain acyl-CoA + HCO3- <=> ADP + Orthophosphate + Very-long-chain alpha-carboxyacyl-CoA (R13256, EC 6.4.1.-). Catalysed by acetyl-CoA/propionyl-CoA/long-chain acyl-CoA carboxylase, biotin carboxylase, biotin carboxyl carrier protein: Leucomu_12565.
  UDP-glucose <=> D-Glucose 1-phosphate. UTP + D-Glucose 1-phosphate <=> Diphosphate + UDP-glucose (R00289, EC 2.7.7.9). Catalysed by UTP--glucose-1-phosphate uridylyltransferase: galU (Leucomu_11300).
  UDP-glucose <=> alpha,alpha'-Trehalose 6-phosphate. UDP-glucose + alpha-D-Glucose 6-phosphate <=> UDP + alpha,alpha'-Trehalose 6-phosphate (R02737, EC 2.4.1.15). Catalysed by trehalose 6-phosphate synthase/phosphatase: Leucomu_11105.
  alpha,alpha'-Trehalose 6-phosphate <=> alpha,alpha-Trehalose. alpha,alpha'-Trehalose 6-phosphate + H2O <=> alpha,alpha-Trehalose + Orthophosphate (R02778, EC 3.1.3.12). Catalysed by trehalose 6-phosphate synthase/phosphatase: Leucomu_11105.
  (S)-3-Methyl-2-oxopentanoic acid + Enzyme N6-(lipoyl)lysine <=> [Dihydrolipoyllysine-residue (2-methylpropanoyl)transferase] S-(2-methylbutanoyl)dihydrolipoyllysine + CO2 (R04225, EC 1.2.4.4). Catalysed by 2-oxoisovalerate dehydrogenase E1 component subunit alpha: Leucomu_14880.
  Enzyme N6-(dihydrolipoyl)lysine + NAD+ <=> Enzyme N6-(lipoyl)lysine + NADH + H+ (R07618, EC 1.8.1.4). Catalysed by dihydrolipoyl dehydrogenase: lpdA.

Other genes on the map
  Leucomu_12105: hypothetical protein [K19200]

Modules complete in this genome
  Valine/isoleucine biosynthesis, pyruvate => valine / 2-oxobutanoate => isoleucine (M00019)
  Cysteine biosynthesis, serine => cysteine (M00021)
  Riboflavin biosynthesis, plants and bacteria, GTP => riboflavin/FMN/FAD (M00125)
  Histidine biosynthesis, PRPP => histidine (M00026)
  Glyoxylate cycle (M00012)
  Leucine biosynthesis, 2-oxoisovalerate => 2-oxoisocaproate (M00432)
